One subsystem of Path2Models BMID000000141894, a genome-scale metabolic model of Clostridium difficile (strain R20291): 2 reactions and 8 genes.
The model assigns no subsystems; reactions are grouped by the KEGG pathway of their KEGG reaction, so a group may be only a fragment of its pathway. Arrows are two-way because the pipeline did not curate directions.

reaction | equation | compartment | EC | gene rule | PMID
L-tyrosine:2-oxoglutarate aminotransferase | 2-oxoglutarate + L-tyrosine zwitterion <-> 3-(4-hydroxyphenyl)pyruvate + L-glutamate | intracellular | 2.6.1.1, 2.6.1.5, 2.6.1.57, 2.6.1.9 | CDR20291_0105 or CDR20291_1180 or CDR20291_2719 or CDR20291_1398 or CDR20291_2107 or CDR20291_2269 | -
Prephenate:NAD+ oxidoreductase(decarboxylating) | prephenate + NAD(+) <-> NADH(2-) + CO(2) + 3-(4-hydroxyphenyl)pyruvate | intracellular | 1.3.1.12, 1.3.1.43, 1.3.1.52 | CDR20291_1734 or MetaCyc_GJP4_1815_MONOMER | -

Genes: CDR20291_0105, CDR20291_1180, CDR20291_2719, CDR20291_1398, CDR20291_2107, CDR20291_2269, CDR20291_1734, MetaCyc_GJP4_1815_MONOMER

Subsystem: Novobiocin biosynthesis